bin12.fa_assembly.RAST.mdl (vicru93/Community-scale-metabolic-modelling-in-AD), a genome-scale metabolic model of an organism or community that the file does not name: subsystems with one or two reactions
The model file names no subsystems; reactions are grouped by the subsystem or pathway that their identifiers have in BiGG, VMH, KEGG or MetaCyc, so a group may be only a fragment of its pathway.

- H2O + gly-asp-L <-> Glycine + L-Aspartate in the cytosol. aminopeptidase (EC 3.4.13.18), encoded by bin12.fa_assembly.RAST.CDS.141_mRNA and bin12.fa_assembly.RAST.CDS.141.
- H2O + gly-glu-L <-> L-Glutamate + Glycine in the cytosol. methionyl aminopeptidase, encoded by bin12.fa_assembly.RAST.CDS.141_mRNA and bin12.fa_assembly.RAST.CDS.141.
Subsystem: Amino Acid Metabolism

- H2O + two disacharide linked murein units, tetrapeptide corsslinked tetrapeptide (A2pm->D-ala) (middle of chain) <-> two linked disacharide tetrapeptide murein units (uncrosslinked, middle of chain) in the cytosol. murein D,D-endopeptidase (murein4px4p) (periplasm), encoded by bin12.fa_assembly.RAST.CDS.80 and bin12.fa_assembly.RAST.CDS.80_mRNA.
- H2O + three disacharide linked murein units (tetrapeptide crosslinked tetrapeptide (A2pm->D-ala) & tetrapeptide corsslinked tetrapeptide (A2pm->D-ala)) (middle of chain) <-> three disacharide linked murein units (tetrapeptide crosslinked tetrapeptide (A2pm->D-ala), one uncrosslinked tetrapaptide) (middle of chain) in the cytosol. murein D,D-endopeptidase (murein4px4px4p) (periplasm), encoded by bin12.fa_assembly.RAST.CDS.80 and bin12.fa_assembly.RAST.CDS.80_mRNA.
Subsystem: Murein Recycling

- H2O + ATP + Pyruvate -> Phosphate + AMP + Phosphoenolpyruvate + 3 H+ in the cytosol. ATP:pyruvate,water phosphotransferase (EC 2.7.9.2), encoded by bin12.fa_assembly.RAST.CDS.210 and bin12.fa_assembly.RAST.CDS.210_mRNA.
- NADH + Pyruvate + H+ -> NAD + D-Lactate in the cytosol. (R)-Lactate:NAD+ oxidoreductase (EC 1.1.1.28), no gene assigned.
Subsystem: Pyruvate metabolism

- ribose-5-phosphate <-> D-Ribulose5-phosphate in the cytosol. D-ribose-5-phosphate aldose-ketose-isomerase (EC 5.3.1.6), encoded by bin12.fa_assembly.RAST.CDS.55 and bin12.fa_assembly.RAST.CDS.55_mRNA.
Subsystem: Pentose phosphate pathway

- H2O + two linked disacharide pentapeptide and tetrapeptide murein units (uncrosslinked, middle of chain) <-> D-Alanine + two linked disacharide tetrapeptide murein units (uncrosslinked, middle of chain) in the cytosol. murein D,D-carboxypeptidase (murein5p4p) (periplasm) (EC 3.4.16.4), encoded by bin12.fa_assembly.RAST.CDS.80 and bin12.fa_assembly.RAST.CDS.80_mRNA.
- H2O + two disacharide linked murein units, pentapeptide crosslinked tetrapeptide (A2pm->D-ala) (middle of chain) <-> D-Alanine + two disacharide linked murein units, tetrapeptide corsslinked tetrapeptide (A2pm->D-ala) (middle of chain) in the cytosol. murein D,D-carboxypeptidase (murein5px4p) (periplasm) (EC 3.4.16.4), encoded by bin12.fa_assembly.RAST.CDS.80 and bin12.fa_assembly.RAST.CDS.80_mRNA.
Subsystem: Murein Biosynthesis

- H2O + CO2 + D-Ribulose 1,5-bisphosphate <-> 2 H+ + 2 3-Phosphoglycerate in the cytosol. 3-phospho-D-glycerate carboxy-lyase (dimerizing; D-ribulose-1,5-bisphosphate-forming) (EC 4.1.1.39), encoded by bin12.fa_assembly.RAST.CDS.567 and bin12.fa_assembly.RAST.CDS.567_mRNA.
Subsystem: Carbon fixation in photosynthetic organisms

- UDP-N-acetylglucosamine + Undecaprenylphosphate <-> UMP + Undecaprenyl diphospho N-acetyl-glucosamine in the cytosol. UDP-N-acetyl-D-glucosamine:undecaprenyl-phosphate N-acetyl-D-glucosamine phosphotransferase (EC 2.7.8.33), encoded by bin12.fa_assembly.RAST.CDS.443_mRNA and bin12.fa_assembly.RAST.CDS.443.
Subsystem: enterobacterial common antigen biosynthesis

- ATP + 2 D-Alanine -> ADP + Phosphate + H+ + Ala-Ala in the cytosol. D-AlanineD-Alanine ligase (ADP-forming) (EC 6.3.2.4), encoded by bin12.fa_assembly.RAST.CDS.580 and bin12.fa_assembly.RAST.CDS.580_mRNA.
Subsystem: D-Alanine metabolism

- AMP + Triphosphate <-> ADP + PPi in the cytosol. adenylate kinase (Inorganic triphosphate), encoded by bin12.fa_assembly.RAST.CDS.495_mRNA and bin12.fa_assembly.RAST.CDS.495.
Subsystem: Nucleotide Metabolism

- NADP + Red-Thioredoxin <-> NADPH + H+ + Ox-Thioredoxin in the cytosol. NADPH-thioredoxin reductase (EC 1.8.1.9), encoded by bin12.fa_assembly.RAST.CDS.655 and bin12.fa_assembly.RAST.CDS.139_mRNA and bin12.fa_assembly.RAST.CDS.139 and bin12.fa_assembly.RAST.CDS.655_mRNA.
Subsystem: thioredoxin pathway

- H2O [extracellular space] <-> H2O [cytosol]. H2Ot5, no gene assigned.
Subsystem: Transport, Vacuolar

- 2-Oxo-6-aminocaproate -> H2O + H+ + delta1-Piperideine-2-carboxylate in the cytosol. 6-Amino-2-oxohexanoate cyclation, no gene assigned.
Subsystem: Lysine degradation

- 2-Amino-3-carboxymuconate semialdehyde -> H2O + Quinolinate in the cytosol. rxn02989, no gene assigned.
Subsystem: Tryptophan metabolism

- H2O + ATP + H+ -> NH3 + ITP in the cytosol. ATP aminohydrolase (EC 3.5.4.18), no gene assigned.
Subsystem: Nucleotide Salvage Pathway

- H+ + L-2-Amino-acetoacetate -> CO2 + Aminoacetone in the cytosol. L-2-amino-3-oxobutanoate decarboxylation (spontaneous), no gene assigned.
Subsystem: aminopropanol phosphate biosynthesis II

- CO2 [extracellular space] <-> CO2 [cytosol]. CO2 transporter via diffusion, no gene assigned.
Subsystem: Transport, Mitochondrial

- H2O2 + 2-Oxo-6-aminocaproate -> H2O + CO2 + 5-Aminopentanoate in the cytosol. RXN-8243, no gene assigned.
Subsystem: L-lysine degradation VII

- Sulfite [cytosol] <-> Sulfite [extracellular space]. sulfite transport via diffusion (extracellular to periplasm), no gene assigned.
- L-Tryptophan [extracellular space] -> L-Tryptophan [cytosol]. tryptophan uptake, no gene assigned.
Subsystem: Transport, Outer Membrane Porin

- NAD + CoA + Acetaldehyde -> NADH + Acetyl-CoA + H+ in the cytosol. acetaldehyde:NAD+ oxidoreductase (CoA-acetylating) (EC 1.2.1.10), no gene assigned.
- NADH + NH3 + H+ + Phenylpyruvate -> H2O + NAD + L-Phenylalanine in the cytosol. L-phenylalanine:NAD+ oxidoreductase (deaminating) (EC 1.4.1.20), no gene assigned.
Subsystem: Phenylalanine metabolism

- Oxaloacetate + Acetyl-CoA -> Malonyl-CoA + Pyruvate in the cytosol. Malonyl-CoA:pyruvate carboxytransferase (EC 2.1.3.1), no gene assigned.
- 2-Oxobutyrate + NH3 -> 1-Aminocyclopropane-1-carboxylate + H2O in the cytosol. 1-aminocyclopropane-1-carboxylate aminohydrolase (isomerizing) (EC 4.1.99.4, 3.5.99.7), no gene assigned.
Subsystem: Propanoate metabolism

- ATP + NADH -> NADPH + ADP + H+ in the cytosol. ATP:NADH 2'-phosphotransferase (EC 2.7.1.86), no gene assigned.
Subsystem: NAD/NADH phosphorylation and dephosphorylation

- CoA [extracellular space] -> CoA [cytosol]. CoA transporter, no gene assigned.
Subsystem: Transport, Nuclear

- D-Ribulose5-phosphate -> D-Arabinose5-phosphate in the cytosol. D-arabinose-5-phosphate aldose-ketose-isomerase (EC 5.3.1.13), no gene assigned.
Subsystem: superpathway of (Kdo)2-lipid A biosynthesis

- H2O + PPi -> 2 Phosphate + H+ in the cytosol. diphosphate phosphohydrolase (EC 3.6.1.1), no gene assigned.
Subsystem: (aminomethyl)phosphonate degradation

- sirohydrochlorin 2 + Fe2+ -> 2 H+ + Siroheme in the cytosol. sirohydrochlorin ferrochetalase, no gene assigned.
- SHCHC + Pyruvate -> Isochorismate + 4-Oxobutanoate in the cytosol. 2-succinyl-6-hydroxy-2,4-cyclohexadiene-1-carboxylate synthase, no gene assigned.
Subsystem: Cofactor Metabolism

- NADPH + NH3 + 2 H+ + tetrahydrodipicolinate -> meso-2,6-Diaminopimelate + NADP in the cytosol. diaminopimelate dehydrogenase, no gene assigned.
Subsystem: Threonine and Lysine Metabolism

- S-Adenosyl-homocysteine + Juvenile hormone III -> Juvenile hormone III acid + S-Adenosyl-L-methionine in the cytosol. rxn11537 (EC 2.1.1.-), no gene assigned.
- H+ + Methanol + Juvenile hormone III acid -> H2O + Juvenile hormone III in the cytosol. juvenile hormone III acylhydrolase (EC 3.1.1.59), no gene assigned.
Subsystem: Insect hormone biosynthesis

- H+ [extracellular space] + Isocitrate [extracellular space] -> Isocitrate [cytosol] + H+ [cytosol]. isocitrate transport in/out via proton symport, no gene assigned.
Subsystem: ICIT transport

- H2CO3 + Holo-[carboxylase] + ATP -> Carboxybiotin-carboxyl-carrier protein + ADP + Phosphate + H+ in the cytosol. biotin-carboxyl-carrier-protein:carbon-dioxide ligase (ADP-forming) (EC 6.3.4.14), no gene assigned.
Subsystem: Fatty acid biosynthesis

- NADH + 2 fe3 -> NAD + H+ + 2 Fe2+ in the cytosol. Fe2+:NAD+ oxidoreductase (EC 1.16.1.7), no gene assigned.
Subsystem: iron reduction and absorption

- ATP + Acetate -> Acetylphosphate + ADP in the cytosol. ATP:acetate phosphotransferase (EC 2.7.2.1, 2.7.2.15), no gene assigned.
Subsystem: Taurine and hypotaurine metabolism

- S-Dihydroorotate + Menaquinone 8 -> Orotate + Menaquinol 8 in the cytosol. dihydroorotic acid (menaquinone-8) (EC 1.3.3.1), no gene assigned.
- GMP + H+ + dATP -> GDP + dADP in the cytosol. guanylate kinase (GMP:dATP), no gene assigned.
Subsystem: Purine and Pyrimidine Biosynthesis

- NAD + 2-Isopropylmalate -> NADH + CO2 + 4MOP in the cytosol. 3-isopropylmalate dehydrogenase, no gene assigned.
Subsystem: Valine, leucine, and isoleucine metabolism

- 2 Acetyl-CoA -> Acetoacetyl-CoA + CoA in the cytosol. Acetyl-CoA:acetyl-CoA C-acetyltransferase (EC 2.3.1.9), no gene assigned.
Subsystem: Fatty Acid Degradation

- L-Aspartate4-semialdehyde + Pyruvate -> Dihydrodipicolinate + 2 H2O + H+ in the cytosol. L-Aspartate-4-semialdehyde hydro-lyase (adding pyruvate and cyclizing) (EC 4.2.1.52), no gene assigned.
Subsystem: L-lysine biosynthesis I

- all-trans-Hexaprenyl diphosphate + Isopentenyldiphosphate -> PPi + H+ + all-trans-Heptaprenyl diphosphate in the cytosol. trans-hexaprenyltranstransferase (EC 2.5.1.-, 2.5.1.30), no gene assigned.
Subsystem: Teichoic acid biosynthesis

- N-Acetyl-D-glucosamine1-phosphate + 2 H+ + UMP -> H2O + UDP-N-acetylglucosamine in the cytosol. UDP-N-acetyl-D-glucosamine pyrophosphohydrolase (periplasm) (EC 3.6.1.45), no gene assigned.
Subsystem: Alternate Carbon Metabolism

- ATP + Riboflavin -> FMN + ADP + H+ in the cytosol. ATP:riboflavin 5'-phosphotransferase (EC 2.7.1.26), no gene assigned.
- AMP + FMN + 2 H+ -> H2O + FAD in the cytosol. FAD nucleotidohydrolase (EC 3.6.1.18, 3.6.1.9), no gene assigned.
Subsystem: Riboflavin metabolism

- 12 NADPH + Acetyl-CoA + 17 H+ + 6 Malonyl-CoA -> Myristic acid + 5 H2O + 12 NADP + 7 CoA + 6 CO2 in the cytosol. b-ketoacyl synthetase (n-C14:0), no gene assigned.
Subsystem: Lipids

- H2O + Acetyl-CoA + Acetoacetyl-CoA -> HMG-CoA + CoA + H+ in the cytosol. acetyl-CoA:acetoacetyl-CoA C-acetyltransferase (thioester-hydrolysing, carboxymethyl-forming) (EC 2.3.3.10, 4.1.3.5), no gene assigned.
Subsystem: Synthesis and degradation of ketone bodies

- UDP-N-acetyl-D-galactosamine + Trihexosylceramide -> UDP + Globoside in the cytosol. UDP-N-Acetyl-D-galactosamine:D-galactosyl-1,4-D-galactosyl-1,4--D-glucosylceramide beta-N-acetyl-D-galactosaminyltransferase (EC 2.4.1.79), no gene assigned.
Subsystem: superpathway of glycosphingolipids biosynthesis

- ATP + L-Glutamate + Methanamine -> N5-Methyl-L-glutamine + ADP + Phosphate + H+ in the cytosol. L-Glutamate:methylamine ligase (ADP-forming) (EC 6.3.4.12), no gene assigned.
Subsystem: superpathway of trimethylamine degradation

- NADH + NH3 + H+ + 3-Methyl-2-oxobutanoate -> H2O + NAD + L-Valine in the cytosol. L-Valine:NAD+ oxidoreductase(deaminating) (EC 1.4.1.23, 1.4.1.9, 1.4.1.-), no gene assigned.
- NADH + NH3 + H+ + 4MOP -> H2O + NAD + L-Leucine in the cytosol. L-leucine:NAD+ oxidoreductase(deaminating) (EC 1.4.1.9), no gene assigned.
Subsystem: Valine, leucine and isoleucine degradation

- Fumarate + Menaquinol 8 -> Succinate + Menaquinone 8 in the cytosol. fumarate reductase (EC 1.3.99.1), no gene assigned.
- Fumarate + 2-Demethylmenaquinol 8 -> Succinate + 2-Demethylmenaquinone 8 in the cytosol. fumarate reductase (EC 1.3.99.1), no gene assigned.
Subsystem: Citric Acid Cycle

- NADH + Formate + 2 H+ -> H2O + NAD + Formaldehyde in the cytosol. Formaldehyde:NAD+ oxidoreductase (EC 1.2.1.46), no gene assigned.
Subsystem: Chloroalkane and chloroalkene degradation

- 2 NADPH + 3 H+ + Malonyl-CoA + Palmitate -> H2O + 2 NADP + CoA + CO2 + ocdca in the cytosol. fatty acid synthase (n-C18:0), no gene assigned.
Subsystem: Fatty Acid Metabolism

- H2O + Adenosine 3-5-bisphosphate -> Phosphate + AMP in the cytosol. Adenosine 3',5'-bisphosphate 3'-phosphohydrolase (EC 3.1.3.7), no gene assigned.
Subsystem: Cysteine Metabolism

- ATP + L-Alanine + UDP-MurNAc -> UDP-N-acetylmuramoyl-L-alanine + ADP + Phosphate + H+ in the cytosol. UDP-N-acetylmuramate:L-alanine ligase (ADP-forming) (EC 6.3.2.8), no gene assigned.
- ATP + D-Glutamate + UDP-N-acetylmuramoyl-L-alanine -> ADP + Phosphate + H+ + UDP-N-acetylmuramoyl-L-alanyl-D-glutamate in the cytosol. UDP-N-acetylmuramoyl-L-alanine:D-glutamate ligase(ADP-forming) (EC 6.3.2.9), no gene assigned.
Subsystem: D-Glutamine and D-glutamate metabolism

- CTP + Mevalonic acid -> 5-phosphomevalonate + H+ + CDP in the cytosol. mevalonate kinase (ctp), no gene assigned.
Subsystem: Sterol Biosynthesis

- NAD + 6-Phospho-D-gluconate -> NADH + CO2 + D-Ribulose5-phosphate in the cytosol. rxn11040 (EC 1.1.1.343, 1.1.1.44), no gene assigned.
Subsystem: heterolactic fermentation

- Thiamin + ATP -> AMP + TPP + H+ in the cytosol. ATP:thiamine diphosphotransferase (EC 2.7.6.2), no gene assigned.
Subsystem: Thiamine metabolism

- ATP + CoA + Myristic acid -> PPi + AMP + H+ + Myristoyl-CoA in the cytosol. acyl-coenzyme A ligase (EC 6.2.1.3), no gene assigned.
Subsystem: long-chain fatty acid activation